93061.132 (emmamglass/PATHGENN): Transport
Organism: Staphylococcus aureus subsp. aureus NCTC 8325
36 reactions.
The model file names no subsystems; reactions are grouped by the subsystem or pathway that their identifiers have in BiGG, VMH, KEGG or MetaCyc, so a group may be only a fragment of its pathway.

1. manganese transport in via permease (no H+) (rxn08947_c)
   Mn2+ [extracellular] -> Mn2+ [cytosol]

2. cytosine transport via diffusion (extracellular to periplasm) (rxn08267_c)
   Cytosine [extracellular] -> Cytosine [cytosol]

3. L-leucine transport via diffusion (extracellular to periplasm) (rxn08786_c)
   L-Leucine [extracellular] -> L-Leucine [cytosol]

4. L-tyrosine transport via diffusion (extracellular to periplasm) (rxn09339_c)
   L-Tyrosine [extracellular] -> L-Tyrosine [cytosol]

5. Nicotinamide Transport (rxn10867_c)
   Nicotinamide [extracellular] -> Nicotinamide [cytosol]

6. L-Valine Transport In Via Sodium Symport (rxn05242_c)
   L-Valine [extracellular] + Na+ [extracellular] -> Na+ [cytosol] + L-Valine [cytosol]

7. tryptophan uptake (rxn05222_c)
   L-Tryptophan [extracellular] -> L-Tryptophan [cytosol]

8. L-arginine transport via diffusion (rxn10840_c)
   L-Arginine [extracellular] -> L-Arginine [cytosol]

9. phosphate transport via diffusion (extracellular to periplasm) (rxn09121_c)
   Phosphate [extracellular] -> Phosphate [cytosol]

10. L-isoleucine transport via diffusion (extracellular to periplasm) (rxn08747_c)
   L-Isoleucine [extracellular] -> L-Isoleucine [cytosol]

11. Folate Transport (Plasma Membrane) (rxn29888_c)
   Folate [extracellular] -> Folate [cytosol]

12. L-cysteine transport via diffusion (extracellular to periplasm) (rxn08284_c)
   L-Cysteine [extracellular] -> L-Cysteine [cytosol]

13. chloride (Cl-1) transport via diffusion (extracellular to periplasm) (rxn08234_c)
   Cl- [extracellular] -> Cl- [cytosol]

14. Riboflavin permease (rxn05224_c)
   Riboflavin [extracellular] -> Riboflavin [cytosol]

15. Trans-Rxnbwi-115362.Ce.Maizeexp.Val_Val (rxn05245_c)
   L-Valine [extracellular] -> L-Valine [cytosol]

16. - (rxn32502_c)
   L-Glutamate [extracellular] + L-Proline [extracellular] -> L-Glutamate [cytosol] + L-Proline [cytosol]

17. L-histidine transport via diffusion (extracellular to periplasm) (rxn08721_c)
   L-Histidine [extracellular] -> L-Histidine [cytosol]

18. L-lysine transport via diffusion (extracellular to periplasm) (rxn08856_c)
   L-Lysine [extracellular] -> L-Lysine [cytosol]

19. calcium (Ca+2) transport via diffusion (extracellular to periplasm) (rxn08186_c)
   Ca2+ [extracellular] -> Ca2+ [cytosol]

20. cobalt (Co+2) transport via diffusion (extracellular to periplasm) (rxn08241_c)
   Co2+ [extracellular] -> Co2+ [cytosol]

21. magnesium transport in/out via permease (no H+) (rxn05616_c), EC 1.A.35.-.-
   Mg [extracellular] -> Mg [cytosol]

22. Potassium uptake (rxn05206_c), EC 1.A.1.-.-
   K+ [extracellular] -> K+ [cytosol]

23. L-methionine transport via diffusion (extracellular to periplasm) (rxn08920_c)
   L-Methionine [extracellular] -> L-Methionine [cytosol]

24. TRANS-RXN0-240.cp (rxn29122_c)
   BIOT [extracellular] -> BIOT [cytosol]

25. Hypoxanthine transport (periplasm) (rxn08738_c)
   HYXN [extracellular] -> HYXN [cytosol]

26. Vitamin B6 Transport (Plasma Membrane) (rxn13097_c)
   Pyridoxol [extracellular] -> Pyridoxol [cytosol]

27. L-serine via sodium symport (periplasm) (rxn09247_c)
   L-Serine [extracellular] + Na+ [extracellular] -> L-Serine [cytosol] + Na+ [cytosol]

28. glucose transport via diffusion (extracellular to periplasm) (rxn08617_c)
   D-Glucose [extracellular] -> D-Glucose [cytosol]

29. Asparagine/Na+ symporter (rxn34491_c)
   L-Asparagine [extracellular] + Na+ [extracellular] -> L-Asparagine [cytosol] + Na+ [cytosol]

30. glycine transport in via sodium symport (periplasm) (rxn08661_c)
   Glycine [extracellular] + Na+ [extracellular] -> Glycine [cytosol] + Na+ [cytosol]

31. Aspartate:Na+ symporter (rxn34357_c)
   L-Aspartate [extracellular] + Na+ [extracellular] -> L-Aspartate [cytosol] + Na+ [cytosol]

32. L-threonine transport via diffusion (extracellular to periplasm) (rxn09307_c)
   L-Threonine [extracellular] -> L-Threonine [cytosol]

33. L-threonine  via sodium symport (periplasm) (rxn09306_c)
   L-Threonine [extracellular] + Na+ [extracellular] -> L-Threonine [cytosol] + Na+ [cytosol]

34. Na+ Glutamine symporter (rxn05216_c)
   L-Glutamine [extracellular] + Na+ [extracellular] -> L-Glutamine [cytosol] + Na+ [cytosol]

35. Alanine-Sodium Symporter (rxn05215_c)
   L-Alanine [extracellular] + Na+ [extracellular] -> L-Alanine [cytosol] + Na+ [cytosol]

36. L-phenylalanine transport via diffusion (extracellular to periplasm) (rxn09118_c)
   L-Phenylalanine [extracellular] -> L-Phenylalanine [cytosol]